One subsystem of 376_genome (pavan-kumar-s/community_modelling), a genome-scale metabolic model of an organism or community that the file does not name: 3 reactions.

1. ATP:lipoate adenylyltransferase, EC 6.3.1.20, 2.7.7.63
   ATP + Lipoate -> PPi + Lipoyl-AMP  (cytosol)

2. rxn07585, EC 6.3.1.20, 2.7.7.63
   Apoprotein + Lipoyl-AMP -> 2 H+ + AMP + Protein N6-(lipoyl)lysine  (cytosol)

3. ATP:lipoate adenylyltransferase, EC 6.3.1.20, 2.7.7.63
   ATP + (R)-Lipoic acid -> PPi + Lipoyl-AMP  (cytosol)

Subsystem: lipoate salvage II